Lactobacillus rhamnosus strain Lrh19 (Tjmoutinho/Lactobacillus): Amino sugar and nucleotide sugar metabolism
Organism: Lacticaseibacillus rhamnosus
15 reactions and 18 genes.
The model file names no subsystems; reactions are grouped by the subsystem or pathway that their identifiers have in BiGG, VMH, KEGG or MetaCyc, so a group may be only a fragment of its pathway.

1. ATP:L-arabinose 1-phosphotransferase (rxn01287_c), EC 2.7.1.46
   ATP + L-Arabinose ⇌ ADP + H+ + beta-L-Arabinose 1-phosphate  (cytosol)
   Genes: 47715_._146_._peg_._185 or 47715_._146_._peg_._190

2. CDP-3,6-dideoxy-D-glucose 2-epimerase (rxn02975_c), EC 5.1.3.10
   CDPparatose ⇌ CDPtyvelose  (cytosol)
   Genes: 47715_._146_._peg_._2832

3. N-Acetyl-D-glucosamine 1-phosphate 1,6-phosphomutase (rxn01505_c), EC 5.4.2.3
   N-Acetyl-D-glucosamine 6-phosphate ⇌ N-Acetyl-D-glucosamine1-phosphate  (cytosol)
   Genes: 47715_._146_._peg_._1383 or 47715_._146_._peg_._881

4. UTP:N-acetyl-alpha-D-glucosamine-1-phosphate uridylyltransferase (rxn00293_c), EC 2.7.7.23
   UTP + N-Acetyl-D-glucosamine1-phosphate ⇌ PPi + UDP-N-acetylglucosamine  (cytosol)
   Genes: (47715_._146_._peg_._949 and 47715_._146_._peg_._949) or 47715_._146_._peg_._2309

5. UDP-N-acetyl-D-glucosamine 2-epimerase (rxn00292_c), EC 3.2.1.183, 5.1.3.14
   H2O + UDP-N-acetylglucosamine → UDP + N-Acetyl-D-mannosamine  (cytosol)
   Genes: 47715_._146_._peg_._2832

6. UDP-N-acetyl-D-glucosamine 4-epimerase (rxn00295_c), EC 5.1.3.2, 5.1.3.7
   UDP-N-acetylglucosamine ⇌ UDP-N-acetyl-D-galactosamine  (cytosol)
   Genes: 47715_._146_._peg_._1964 or 47715_._146_._peg_._2286

7. UDP-N-acetyl-D-glucosamine 2-epimerase (rxn00297_c), EC 5.1.3.14
   UDP-N-acetylglucosamine ⇌ UDP-N-acetyl-D-mannosamine  (cytosol)
   Genes: 47715_._146_._peg_._2832

8. Phosphoenolpyruvate:UDP-N-acetyl-D-glucosamine 1-carboxyvinyl-transferase (rxn00461_c), EC 2.5.1.7
   UDP-N-acetylglucosamine + Phosphoenolpyruvate ⇌ Phosphate + UDP-N-acetylglucosamine enolpyruvate  (cytosol)
   Genes: 47715_._146_._peg_._968

9. UDP-N-acetylmuramate:NADP+ oxidoreductase (rxn02285_c), EC 1.1.1.158, 1.3.1.98
   NADP + UDP-MurNAc ⇌ NADPH + H+ + UDP-N-acetylglucosamine enolpyruvate  (cytosol)
   Genes: 47715_._146_._peg_._660

10. N-Acetyl-D-glucosamine-6-phosphate amidohydrolase (rxn01484_c), EC 3.5.1.25
   H2O + N-Acetyl-D-glucosamine 6-phosphate ⇌ Acetate + D-Glucosamine phosphate  (cytosol)
   Genes: 47715_._146_._peg_._1598 or 47715_._146_._peg_._865

11. D-glucosamine-6-phosphate aminohydrolase (ketol isomerizing) (rxn00552_c), EC 3.5.99.6
   H2O + D-Glucosamine phosphate → NH3 + D-fructose-6-phosphate  (cytosol)
   Genes: 47715_._146_._peg_._1699

12. D-Glucosamine 1-phosphate 1,6-phosphomutase (rxn01485_c), EC 5.4.2.10
   D-Glucosamine1-phosphate ⇌ D-Glucosamine phosphate  (cytosol)
   Genes: 47715_._146_._peg_._1120 or 47715_._146_._peg_._675

13. UDP-glucose 4,6-hydro-lyase (UDP-4-dehydro-6-deoxy-D-glucose-forming) (rxn00215_c), EC 4.2.1.76
   UDP-glucose ⇌ H2O + UDP-4-oxo-6-deoxy-D-glucose  (cytosol)
   Genes: 47715_._146_._peg_._302

14. Acetyl-CoA:D-glucosamine-1-phosphate N-acetyltransferase (rxn03638_c), EC 2.3.1.157
   Acetyl-CoA + D-Glucosamine1-phosphate → CoA + H+ + N-Acetyl-D-glucosamine1-phosphate  (cytosol)
   Genes: 47715_._146_._peg_._949 and 47715_._146_._peg_._949

15. ATP:D-galacturonate 1-phosphotransferase (rxn01455_c), EC 2.7.1.44
   ATP + D-Galacturonate ⇌ ADP + H+ + D-Galacturonate 1-phosphate  (cytosol)
   Genes: 47715_._146_._peg_._2918